SRR9274939.asm1 (Gibbons-Lab/2021_microbiome_course_data): Purine metabolism (De novo)
Organism: an organism or community that the file does not name
3 reactions and 4 genes.
The model file names no subsystems; reactions are grouped by the subsystem or pathway that their identifiers have in BiGG, VMH, KEGG or MetaCyc, so a group may be only a fragment of its pathway.

- ATP + Glycine + 5-Phospho-beta-D-ribosylamine <=> ADP + N1-(5-Phospho-D-ribosyl)glycinamide + H+ + Phosphate in the cytosol. Phosphoribosylamine---glycine ligase (EC 6.3.4.13), encoded by k141_45_32.
- ATP + 2-(Formamido)-N1-(5-phospho-D-ribosyl)acetamidine => ADP + 5-amino-1-(5-phospho-D-ribosyl)imidazole + Phosphate + H+ in the cytosol. Phosphoribosylformylglycinamidine cyclo-ligase (EC 6.3.3.1), encoded by k141_45_33.
- 5-amino-1-(5-phospho-D-ribosyl)imidazole + ATP + CO2 + H2O => 5-amino-1-(5-phospho-D-ribosyl)imidazole-4-carboxylate + ADP + 2 H+ + Phosphate in the cytosol. Phosphoribosylaminoimidazole carboxylase  ATP dependent, encoded by k141_45_25 and k141_45_26.

Genes: k141_45_25, k141_45_26, k141_45_32, k141_45_33